Carbohydrates and related molecules in an organism or community that the file does not name
Subsystem of SRR9275136.asm1 (Gibbons-Lab/2021_microbiome_course_data), a genome-scale metabolic model of an organism or community that the file does not name. It holds 6 reactions and 4 genes.
The model file names no subsystems; reactions are grouped by the subsystem or pathway that their identifiers have in BiGG, VMH, KEGG or MetaCyc, so a group may be only a fragment of its pathway.

1. Alpha amylase (AAMYL_1), EC 3.2.1.1
   Starch → Dextrin  (extracellular space)
   Genes: k141_37_1
   MetaNetX MNXR95154

2. Arabinose reductase (ARABRr), EC 1.1.1.2, 1.1.1.21
   L-Arabinose + H+ + Nicotinamide adenine dinucleotide phosphate - reduced ⇌ L Arabinitol + Nicotinamide adenine dinucleotide phosphate  (cytosol)
   Genes: k141_36_193
   MetaNetX MNXR95911

3. Gluconokinase (GNKr), EC 2.7.1.12
   ATP + D Gluconate ⇌ 6-Phospho-D-gluconate + ADP + H+  (cytosol)
   Rhea 19433, 19434; KEGG R01737; MetaNetX MNXR100390

4. Methyl cis aconitase (MCA)
   2-Methylcitrate ⇌ Methylisocitrate  (cytosol)
   MetaNetX MNXR95385

5. Maltodextrin glucosidase  dextrin (MLTG6)
   Dextrin + 2 H2O → 2 D-Glucose  (cytosol)
   Genes: k141_23_3
   MetaNetX MNXR101624

6. Tartrate decarboxylase (TARTDC), EC 4.1.1.73
   H+ + L-tartrate → CO2 + (R)-Glycerate  (cytosol)
   Genes: k141_7_21
   Rhea 13317, 13318; KEGG R01751; MetaNetX MNXR104719

Genes: k141_37_1, k141_36_193, k141_23_3, k141_7_21